Selenocompound metabolism in Treponema pallidum subsp. pallidum
Subsystem of 161.90 (emmamglass/PATHGENN), a genome-scale metabolic model of Treponema pallidum subsp. pallidum. It holds 4 reactions and 7 genes.
The model file names no subsystems; reactions are grouped by the subsystem or pathway that their identifiers have in BiGG, VMH, KEGG or MetaCyc, so a group may be only a fragment of its pathway.
Gene identifiers with a prefix, such as dex:HWD60_19045, appear to be sequence matches in KEGG and can belong to other species.

reaction | equation | compartment | EC | gene rule | PMID
ATP:selenate adenylyltransferase | Selenate + ATP ⇌ PPi + Adenylylselenate | cytosol | 2.7.7.4 | dex:HWD60_19045 or rpe:RPE_1761 or alus:STSP2_01044 or rpc:RPC_4017 | -
Selenomethionine methanethiol-lyase (deaminating) | Selenomethionine + H2O ⇌ Methaneselenol + NH3 + 2-Oxobutyrate | cytosol | 4.4.1.1, 4.4.1.11 | cbi:CLJ_B0032 | -
methaneselenol:NADP+ oxidoreductase | Methylselenic acid + 2 NADPH + 3 H+ ⇌ 2 H2O + 2 NADP + Methaneselenol | cytosol | 1.8.1.9 | msal:DSM43276_02439 or tpa:TP_0814 | -
Hydrogen selenide:NADP+ oxidoreductase | Selenite + 3 NADPH + 4 H+ ⇌ Selenide + 3 H2O + 3 NADP | cytosol | 1.8.1.-, 1.8.1.9 | msal:DSM43276_02439 or tpa:TP_0814 | -